v4.1.2 (Halion1/dFBA-Y.lipo): genome-scale metabolic model of Yarrowia lipolytica
File Yali OptKnock final.xml in the GitHub repository Halion1/dFBA-Y.lipo.

The model has 1961 reactions, 1700 metabolites and 850 genes. Metabolites by compartment: cytoplasm 588, mitochondrion 289, extracellular 167, peroxisome 126, endoplasmic reticulum membrane 103, endoplasmic reticulum 89, lipid particle 85, Golgi 71, cell envelope 49, nucleus 46, mitochondrial membrane 36, vacuole 18, vacuolar membrane 17, Golgi membrane 16.

Subsystems (reactions, genes):
- Reactions with no subsystem: 692, 183
- Biosynthesis of secondary metabolites: 401, 246
- Biosynthesis of antibiotics: 279, 200
- Exchange and demand reactions: 161, 0
- Biosynthesis of amino acids: 138, 97
- Fatty acid metabolism: 106, 33
- Carbon metabolism: 102, 98
- Purine metabolism: 85, 52
- Peroxisome: 83, 24
- Fatty acid degradation: 81, 25
- Sphingolipid metabolism: 80, 10
- Biosynthesis of unsaturated fatty acids: 79, 17
- Pyrimidine metabolism: 77, 29
- Gluconeogenesis: 68, 49
- Glycolysis: 68, 49
- Valine, leucine and isoleucine degradation: 55, 26
- 2-Oxocarboxylic acid metabolism: 54, 30
- Cysteine and methionine metabolism: 52, 35
- Inositol phosphate metabolism: 51, 18
- Pyruvate metabolism: 50, 47
- Glycerophospholipid metabolism: 46, 30
- Glycine, serine and threonine metabolism: 42, 33
- Fatty acid elongation: 42, 7
- Terpenoid backbone biosynthesis: 36, 15
- Aminoacyl-tRNA biosynthesis: 36, 35
- Phenylalanine, tyrosine and tryptophan biosynthesis: 35, 20
- Glyoxylate and dicarboxylate metabolism: 35, 41
- Arginine and proline metabolism: 33, 19
- Tyrosine metabolism: 33, 18
- Citrate cycle (TCA cycle): 33, 31
- Fatty acid biosynthesis: 32, 15
- Glycerolipid metabolism: 31, 29
- Alanine, aspartate and glutamate metabolism: 30, 21
- Nicotinate and nicotinamide metabolism: 30, 20
- One carbon pool by folate: 29, 17
- Pantothenate and CoA biosynthesis: 25, 17
- Tryptophan metabolism: 25, 24
- Phosphatidylinositol signaling system: 25, 8
- Steroid biosynthesis: 25, 19
- Propanoate metabolism: 23, 28
- Amino sugar and nucleotide sugar metabolism: 23, 26
- Glutathione metabolism: 23, 21
- Valine, leucine and isoleucine biosynthesis: 22, 11
- Arginine biosynthesis: 22, 15
- Pentose phosphate pathway: 21, 20
- Histidine metabolism: 20, 11
- Starch and sucrose metabolism: 19, 26
- Phenylalanine metabolism: 19, 12
- beta-Alanine metabolism: 19, 11
- Fructose and mannose metabolism: 19, 15
- Lysine degradation: 18, 18
- Sulfur metabolism: 16, 35
- Lysine biosynthesis: 16, 13
- Oxidative phosphorylation: 16, 64
- Autophagy - yeast: 15, 6
- Pentose and glucuronate interconversions: 15, 23
- Porphyrin and chlorophyll metabolism: 14, 13
- Thiamine metabolism: 13, 7
- Galactose metabolism: 13, 10
- Model specific: 12, 0
- Riboflavin metabolism: 12, 9
- Folate biosynthesis: 12, 8
- Alkane metabolism: 12, 13
- Selenocompound metabolism: 11, 11
- Biotin metabolism: 11, 12
- Ubiquinone and other terpenoid-quinone biosynthesis: 10, 11
- ABC transporters: 10, 2
- Butanoate metabolism: 9, 8
- Vitamin B6 metabolism: 8, 4
- Glycosylphosphatidylinositol (GPI)-anchor biosynthesis: 7, 9
- Transport, ER membrane to vacuolar membrane: 7, 0
- Transport, ER membrane to cell envelope: 7, 0
- Transport, extracellular: 7, 2
- MAPK signaling pathway - yeast: 6, 15
- Synthesis and degradation of ketone bodies: 6, 5
- Transport, ER membrane to lipid particle: 6, 0
- Longevity regulating pathway - multiple species: 5, 7
- Meiosis - yeast: 5, 4
- Transport, ER membrane to Golgi membrane: 5, 0
- Nitrogen metabolism: 4, 4
- Transport, ER membrane to mitochondrial membrane: 4, 0
- C5-Branched dibasic acid metabolism: 3, 3
- Monobactam biosynthesis: 3, 3
- N-Glycan biosynthesis: 3, 3
- RNA degradation: 3, 2
- Taurine and hypotaurine metabolism: 3, 3
- Sesquiterpenoid and triterpenoid biosynthesis: 3, 2
- Transport, ER membrane: 3, 0
- Transport, lipid particle: 3, 0
- Atrazine degradation: 2, 3
- Other types of O-glycan biosynthesis: 2, 7
- Various types of N-glycan biosynthesis: 2, 5
- Phosphonate and phosphinate metabolism: 2, 2
- Carbapenem biosynthesis: 2, 2
- Phagosome: 2, 13
- AGE-RAGE signaling pathway in diabetic complications: 2, 1
- Transport, envelope: 2, 0
- Transport, nucleus: 2, 0
- Transport, mitochondrial membrane: 2, 0
- Transport, peroxisome: 2, 3
- Cell cycle - yeast: 1, 1
- Mannose type O-glycan biosynthesis: 1, 3
- Sulfur relay system: 1, 2
- Transport, vacuolar membrane: 1, 0
- Transport, ER membrane to nucleus: 1, 0
- Transport, mitochondrion: 1, 0

Biomass reaction Biomass production: 0.0757 AMP + 86.7881 ATP + 0.4068 chitin + 0.0578 CMP + 0.0383 dAMP + 0.0377 dCMP + 0.0377 dGMP + 0.0383 dTMP + 0.093 GMP + 0.0032 trehalose + 0.0623 UMP + 0.4415 (1-3)-beta-D-glucan + 0.1104 mannan + protein + lipids => 86.7881 ADP + 86.7881 phosphate + biomass